recon3d_qflux_pre190612 (kemplab/FBA-pipeline): Miscellaneous (part 3 of 3)
Organism: Homo sapiens
374 reactions and 1043 genes.

- H+ + NADH + Vitamin-K => NAD+ + Reduced-Vitamin-K in the cytosol. NAD (P)H Dehydrogenase (Quinone) (EC 1.6.5.2, 1.10.99.2), encoded by (NQO1) or (NQO2). KEGG R03643. Closed in the default model.
- H2O + Trans-1,2-Dithiane-4,5-Diol + Vitamin-K => 1,4-Dithiothreitol + Vitamin-K-Epoxide in the cytosol. Vitamin K:Oxidized-Dithiothreitol Oxidoreductase (EC 1.1.4.1), encoded by VKORC1. KEGG R03645.
- TRNA(Arg) + L-Arginyl-Protein <=> L-Arginyl-tRNA(Arg) + Protein in the cytosol. L-Arginyl-tRNA (Arg):Protein Arginyltransferase (EC 2.3.2.8), encoded by ATE1. KEGG R03862.
- ATP + Protein => ADP + Phosphoprotein in the cytosol. Non-Specific Serine/Threonine Protein Kinase (EC 2.7.11.1, 2.7.11.8, 2.7.11.9, 2.7.11.10, 2.7.11.11, 2.7.11.12, 2.7.11.13, 2.7.11.17, 2.7.11.21, 2.7.11.22, 2.7.11.24, 2.7.11.25, 2.7.11.30, 2.7.12.1, 2.7.12.2), encoded by (AKT3) or (CERT1) or (SGK2) or (HIPK3) or (CDK2) or (CDK3) or (CDK4) or (CDK5) or (CDK6) or (CDK7) or (CDK8) or (CDK9) or (SPEG) or (PAK4) or (TESK2) or (STK25) or (ERN2) or (CAMKK2) or (PLK4) or (MAP3K2) or (PLK2) or (NEK6) or (FASTK) or (TLK2) or (RIPK3) or (PIM2) or (CHEK1) or (CIT) or (MAP4K5) or (MAP4K1) or (CHEK2) or (IRAK3) or (TP53RK) or (STK38) or (CHUK) or (CLK1) or (CLK2) or (CLK3) or (LRRK2) or (CSNK1A1L) or (PLK3) or (UHMK1) or (ACVR1C) or (MAP3K8) or (PNCK) or (MYO3B) or (NEK7) or (TRPM6) or (STK35) or (MAPK14) or (CSNK1A1) or (CSNK1D) or (CSNK1E) or (CSNK1G2) or (CSNK1G3) or (CSNK2A1) or (CSNK2A2) or (CSNK2B) or (DAPK1) or (DAPK3) or (DCLK2) or (DMPK) or (DYRK1A) or (MLKL) or (MARK2) or (STK32A) or (HIPK1) or (AKT1) or (AKT2) or (ERN1) or (MAPK15) or (AAK1) or (CILK1) or (MAST1) or (STK38L) or (MAST3) or (TNIK) or (SMG1) or (CDK19) or (MAST2) or (PASK) or (SIK2) or (SIK3) or (CDK20) or (DAPK2) or (TSSK2) or (SGK3) or (PRKD3) or (DSTYK) or (GAK) or (PRKD2) or (ULK3) or (LATS2) or (SRPK3) or (RPS6KC1) or (AMHR2) or (EIF2AK1) or (STK36) or (RPS6KA6) or (STK39) or (STK32C) or (TSSK4) or (NEK8) or (MKNK2) or (HIPK2) or (TBK1) or (GTF2F1) or (PKN3) or (HUNK) or (PIK3R4) or (MYLK4) or (NEK5) or (CDKL4) or (IKBKB) or (ILK) or (IRAK1) or (IRAK2) or (ARAF) or (MAST4) or (SBK1) or (MAP3K15) or (LIMK1) or (LIMK2) or (MAK) or (MARK1) or (MARK3) or (PIM3) or (MAP3K1) or (MAP3K3) or (MAP3K4) or (MAP3K5) or (MAP3K9) or (MAP3K10) or (MAP3K11) or (MOS) or (EIF2AK4) or (ATM) or (NEK1) or (NEK2) or (NEK3) or (WEE2) or (MINK1) or (PAK1) or (PAK2) or (PAK3) or (IRAK4) or (VRK3) or (CDKL3) or (CDK16) or (CDK17) or (CDK18) or (TAOK3) or (PRKAG2) or (PDPK1) or (NLK) or (CDK12) or (STK26) or (MAP3K20) or (CDK14) or (PIM1) or (PLK1) or (MYO3A) or (CSNK1G1) or (RIPK4) or (ATR) or (TRPM7) or (SNRK) or (ULK4) or (STK32B) or (CDC42BPG) or (BMP2K) or (PRKAA1) or (PRKAA2) or (PRKAB2) or (PRKACA) or (PRKACB) or (PRKACG) or (PRKAR1A) or (PRKAR1B) or (PRKAR2A) or (PRKAR2B) or (PRKCA) or (RIOK2) or (PRKCB) or (PRKCD) or (PRKCE) or (PRKCG) or (PRKCH) or (PRKCI) or (PKN1) or (PKN2) or (PRKD1) or (PBK) or (PRKCQ) or (PRKCSH) or (PRKCZ) or (PRKDC) or (PRKG1) or (PRKG2) or (MAPK1) or (MAPK3) or (MAPK4) or (MAPK6) or (MAPK7) or (MAPK8) or (MAPK11) or (MAPK9) or (MAPK10) or (MAPK13) or (MAP2K1) or (MAP2K2) or (MAP2K3) or (MAP2K5) or (MAP2K6) or (MAP2K7) or (EIF2AK2) or (PRKX) or (STK31) or (PSKH1) or (PAK6) or (CAMK1D) or (PAK5) or (CAMK1G) or (CLK4) or (TAOK1) or (MARK4) or (MAP4K2) or (MOK) or (RAF1) or (ROCK1) or (BCR) or (RPS6KA1) or (RPS6KA2) or (RPS6KA3) or (RPS6KB1) or (RPS6KB2) or (MAPK12) or (MAP2K4) or (SGK1) or (PINK1) or (CDK15) or (WNK1) or (WNK4) or (WNK3) or (WNK2) or (BMPR1A) or (BMPR1B) or (BMPR2) or (STK33) or (BRAF) or (SRPK1) or (SRPK2) or (NEK4) or (STK3) or (STK4) or (AURKA) or (CDKL5) or (STK10) or (STK11) or (AURKC) or (TAF1) or (MAP3K7) or (BUB1) or (BUB1B) or (TESK1) or (TGFBR1) or (TGFBR2) or (TRIO) or (TTK) or (TTN) or (CDK11A) or (VRK1) or (VRK2) or (WEE1) or (MAP3K12) or (MAPKAPK3) or (LRRK1) or (NEK11) or (CAMK4) or (CAMK2A) or (CAMK2B) or (TSSK3) or (CAMK2D) or (NUAK2) or (CAMK2G) or (CDC7) or (RIOK1) or (TSSK1B) or (TSSK6) or (ULK1) or (CAMKK1) or (STK24) or (DYRK3) or (BRSK1) or (DYRK2) or (MAP3K21) or (CDC42BPA) or (MAP4K3) or (MASTL) or (CAMK1) or (PSKH2) or (MAPKAPK5) or (CDK10) or (MKNK1) or (CASK) or (STK16) or (CDK13) or (RIPK1) or (RIPK2) or (RIOK3) or (DYRK4) or (CDKL1) or (WHR1) or (PRP4K) or (RPS6KA4) or (KALRN) or (CDKL2) or (ACVR1) or (MAP3K14) or (BRSK2) or (MAP3K6) or (PKMYT1) or (ACVR1B) or (LATS1) or (PRPF4) or (DYRK1B) or (MAP3K13) or (NEK9) or (ACVR2A) or (DCLK1) or (AURKB) or (RPS6KA5) or (MAPKAPK2) or (STK17B) or (STK17A) or (ACVR2B) or (TAOK2) or (ACVRL1) or (EIF2AK3) or (ROCK2) or (CDC42BPB) or (LMTK1) or (IKBKE) or (CDK1) or (MELK) or (CDK11B) or (TLK1) or (OXSR1). KEGG R00162.
- H2O + Phosphoprotein => Orthophosphate + Protein in the cytosol. Phosphoprotein Phosphohydrolase (EC 3.1.3.16), encoded by (CTDSP2) or (CTDSPL) or (CDKN3) or (DUSP14) or (DUSP10) or (DUSP12) or (PTPMT1) or (DUSP15) or (PPM1M) or (UBLCP1) or (DUSP19) or (DUSP18) or (PPM1K) or (DUSP1) or (DUSP2) or (DUSP3) or (DUSP4) or (DUSP5) or (DUSP6) or (DUSP7) or (DUSP8) or (DUSP9) or (PGAM5) or (PPM1E) or (PHLPP2) or (PHLPP1) or (PPP2R3B) or (DUSP28) or (SSU72) or (DUSP29) or (DUSP13B) or (STYXL1) or (SSH1) or (PPEF2) or (PPEF1) or (DUSP23) or (PPM1A) or (PPM1B) or (PPM1G) or (SSH3) or (PPP1CA) or (PPP1CB) or (PPP1CC) or (PPP1R1A) or (PPP1R2) or (PPP1R3A) or (PPP1R3C) or (PPP2CA) or (PPP2CB) or (PPP2R1A) or (PPP2R1B) or (PPP2R2A) or (PPP2R2B) or (PPP2R2C) or (PPP2R3A) or (PPP3CA) or (PPP4C) or (PPP3CB) or (PPP3CC) or (PPP3R1) or (PPP3R2) or (PPP5C) or (PPP6C) or (DUSP22) or (CTDSP1) or (DUSP21) or (EPM2A) or (RPAP2) or (DUSP16) or (ILKAP) or (PPP1R1B) or (DUSP11) or (PPM1D) or (SSH2) or (CTDP1) or (STYXL2) or (PPM1F). KEGG R00164.
- H+ + L-Glutaminyl-Peptide => Ammonium + 5-Oxoprolyl-Peptide in the cytosol. L-Glutaminyl-Peptide Gamma-Gluramyltransferase (Cyclizing) (EC 2.3.2.5), encoded by QPCT. KEGG R04058.
- H2O + Oxidized Thioredoxin + Peptide-L-Methionine <=> Reduced Thioredoxin + Peptide-L-Methionine-(S)-S-Oxide in the cytosol. Peptide-L-Methionine:Thioredoxin-Disulfide S-Oxidoreductase [L-Methionine (S)-S-Oxide-Forming] (EC 1.8.4.11), encoded by MSRA. KEGG R04120.
- H2O + Oxygen + H+ + Peptidyl-L-Lysyl-Peptide => Hydrogen Peroxide + Ammonium + Peptidyl-Allysyl-Peptide in the cytosol. Peptidyl-L-Lysyl-Peptide:Oxygen 6-Oxidoreductase (Deaminating) (EC 1.4.3.13), encoded by (LOX) or (LOXL2). KEGG R04239.
- ATP + Rna-3-Terminal-Phosphate <=> H+ + AMP + Diphosphate + Rna-Terminal-2,3-Cyclic-Phosphate in the cytosol. Rna-3'-Phosphate:Rna Ligase (Cyclizing, AMP-Forming) (EC 6.5.1.4), encoded by (RCL1) or (RTCA). KEGG R04274.
- Uridine-5'-Diphosphate-N-Acetyl-Alpha-D-Glucosamine + Lysosomal-Enzyme-D-Mannose <=> Uridine-5'-Monophosphate + Lysosomal-Enzyme-N-Acetyl-D-Glucosaminyl-Phospho-D-Mannose in the cytosol. UDP-N-Acetylglucosamine-Lysosomal-Enzyme N-Acetylglucosaminephosphotransferase (EC 2.7.8.17), encoded by GNPTAB. KEGG R04291.
- H2O + Formyl-L-Methionyl-Peptide => H+ + Formate + Methionyl-Peptide in the cytosol. Formyl-L-Methionyl Peptide Amidohydrolase (EC 3.5.1.88), encoded by PDF. KEGG R05635.
- H2O + Diphospho-Myo-Inositol-Polyphosphate => Orthophosphate + Myo-Inositol-Polyphosphate in the cytosol. Diphospho-Myo-Inositol-Polyphosphate Diphosphohydrolase (EC 3.6.1.52), encoded by (NUDT4) or (NUDT3) or (NUDT10) or (NUDT11). KEGG R05777.
- 2 H2O + 3-(Acyloxy)Acyl-Group-Of-Bacterial-Toxin => 2 Fatty-Acid-Ld-Tg1-Pool + 3-Hydroxyacyl-Group-Of-Bacterial-Toxin in the cytosol. Acyloxyacyl Hydrolase (EC 3.1.1.77), encoded by AOAH. KEGG R05792.
- H2O + Retinyl Palmitate => Hexadecanoate (N-C16:0) + Retinol in the extracellular space. HMR 9561, encoded by CLPS.
- Selenohomocysteine + 5-Methyltetrahydropteroyltri-L-Glutamate => Selenomethionine + Tetrahydropteroyltri-L-Glutamate in the cytosol. 5-Methyltetrahydropteroyltri-L-Glutamate:L-Selenohomocysteine Se-Methyltransferase (EC 2.1.1.13), encoded by MTR. KEGG R09365.
- ATP + Protamine => ADP + O-Phosphoprotamine in the cytosol. ATP:Protamine O-Phosphotransferase (EC 2.7.11.1), encoded by (AKT3) or (SGK2) or (HIPK3) or (SPEG) or (PAK4) or (ERN2) or (NEK6) or (TLK2) or (RIPK3) or (PIM2) or (CHEK1) or (CIT) or (MAP4K5) or (MAP4K1) or (CHEK2) or (IRAK3) or (TP53RK) or (STK38) or (LRRK2) or (CSNK1A1L) or (UHMK1) or (MYO3B) or (NEK7) or (TRPM6) or (STK35) or (CSNK1A1) or (CSNK1D) or (CSNK1E) or (CSNK1G2) or (CSNK1G3) or (CSNK2A1) or (CSNK2A2) or (DAPK1) or (DAPK3) or (DCLK2) or (DMPK) or (MLKL) or (MARK2) or (STK32A) or (HIPK1) or (AKT1) or (AKT2) or (ERN1) or (AAK1) or (MAST1) or (STK38L) or (MAST3) or (TNIK) or (SMG1) or (MAST2) or (PASK) or (SIK2) or (SIK3) or (DAPK2) or (TSSK2) or (SGK3) or (DSTYK) or (GAK) or (ULK3) or (HYAL6P) or (LATS2) or (SRPK3) or (RPS6KC1) or (EIF2AK1) or (STK36) or (RPS6KA6) or (STK39) or (STK32C) or (TSSK4) or (NEK8) or (MKNK2) or (HIPK2) or (GTF2F1) or (HUNK) or (PIK3R4) or (MYLK4) or (NEK5) or (FKBP9P1) or (ILK) or (IRAK1) or (IRAK2) or (ARAF) or (MAST4) or (SBK1) or (LIMK1) or (LIMK2) or (MARK1) or (MARK3) or (PIM3) or (MOS) or (EIF2AK4) or (ATM) or (NEK1) or (NEK2) or (NEK3) or (WEE2) or (MINK1) or (PAK1) or (PAK2) or (PAK3) or (IRAK4) or (VRK3) or (TAOK3) or (PDPK1) or (STK26) or (PIM1) or (MYO3A) or (CSNK1G1) or (RIPK4) or (ATR) or (TRPM7) or (SNRK) or (ULK4) or (VNN3P) or (STK32B) or (CDC42BPG) or (BMP2K) or (PRKAR1A) or (PRKAR1B) or (PRKAR2A) or (PRKAR2B) or (RIOK2) or (PRKCSH) or (PRKDC) or (EIF2AK2) or (PRKY) or (STK31) or (PSKH1) or (PAK6) or (PAK5) or (TAOK1) or (MARK4) or (MAP4K2) or (RAF1) or (ROCK1) or (BCR) or (RPS6KA1) or (RPS6KA2) or (RPS6KA3) or (RPS6KB1) or (RPS6KB2) or (SGK1) or (PINK1) or (WNK1) or (WNK4) or (WNK3) or (WNK2) or (STK33) or (BRAF) or (SRPK1) or (SRPK2) or (NEK4) or (STK3) or (STK4) or (AURKA) or (STK10) or (AURKC) or (TAF1) or (BUB1) or (BUB1B) or (TRIO) or (TTN) or (VRK1) or (VRK2) or (WEE1) or (MAPKAPK3) or (LRRK1) or (NEK11) or (TSSK3) or (NUAK2) or (CDC7) or (RIOK1) or (TSSK1B) or (TSSK6) or (ULK1) or (STK24) or (BRSK1) or (MAP3K21) or (CDC42BPA) or (MAP4K3) or (MASTL) or (PSKH2) or (MAPKAPK5) or (MKNK1) or (CASK) or (STK16) or (RIPK1) or (RIPK2) or (RIOK3) or (WHR1) or (PRP4K) or (RPS6KA4) or (KALRN) or (BRSK2) or (PKMYT1) or (LATS1) or (PRPF4) or (NEK9) or (DCLK1) or (AURKB) or (RPS6KA5) or (MAPKAPK2) or (STK17B) or (STK17A) or (TAOK2) or (EIF2AK3) or (ROCK2) or (CDC42BPB) or (LMTK1) or (SLK) or (MELK) or (TLK1) or (OXSR1). KEGG R03632.
- ATP + 2 D-Alanine => H+ + ADP + Orthophosphate + D-Alanyl-D-Alanine in the cytosol. D-Alanine:D-Alanine Ligase (ADP-Forming) (EC 6.3.2.4), no gene assigned. KEGG R01150.
- Reduced Glutathione + Insulin-(SS) => Glutathione Disulfide (Oxidized Glutathione) + Insulin-(SH)2 in the cytosol. Protein Disulfide-Isomerase (EC 5.3.4.1), encoded by (PDIA6) or (PDIA5) or (PDIA3) or (P4HB) or (TMX3) or (PDIA2) or (PDIA4).
- NADH + 2 Ferricytochrome B5 => H+ + NAD+ + 2 Ferrocytochrome B5 in the cytosol. NADH:Ferricytochrome-B5 Oxidoreductase (EC 1.6.2.2), encoded by (CYB5R3) or (CYB5R2) or (CYB5R1).
- Oxygen + 2 H+ + Palmitoyl Coenzyme A (N-C16:0 Coenzyme A) + 2 Ferrocytochrome B5 => 2 H2O + Palmitoleyl Coenzyme A + 2 Ferricytochrome B5 in the cytosol. Steroyl Coenzyme A, Hydrogen-Donor:Oxygen Oxidoreductase Polyunsaturated Fatty Acid Biosynthesis (EC 1.14.19.1), encoded by (SCD) or (SCD5).
- Oxygen + 2 H+ + Stearoyl Coenzyme A (N-C18:0 Coenzyme A) + 2 Ferrocytochrome B5 => 2 H2O + Octadecenoyl Coenzyme A (N-C18:1 Coenzyme A) + 2 Ferricytochrome B5 in the cytosol. Steroyl Coenzyme A, Hydrogen-Donor:Oxygen Oxidoreductase Polyunsaturated Fatty Acid Biosynthesis (EC 1.14.19.1), encoded by (SCD) or (SCD5).
- ATP + 4-Aminobutanoate + L-Histidine => 2 H+ + AMP + Diphosphate + Homocarnosine in the cytosol. L-Histidine:4-Aminobutanoate Ligase (AMP-Forming) (EC 6.3.2.11), encoded by CARNS1.
- H2O + H+ + Homocarnosine => 4-Aminobutanoate + L-Histidine in the cytosol. Alpha-Aminobutyryl Histidine Hydrolase (EC 3.4.13.3), no gene assigned.
- H2O + NAD+ + Gentisate Aldehyde <=> 2 H+ + NADH + 2,5-Dihydroxybenzoate in the cytosol. Gentisate Aldehyde:NAD+ Oxidoreductase Tyrosine Metabolism (EC 1.2.1.29), no gene assigned. KEGG R02655.
- Hydrogen Peroxide + H+ + 2,5-Dihydroxybenzoate <=> H2O + Oxygen + Gentisate Aldehyde in the cytosol. Aldehyde Oxidase Tyrosine Metabolism (EC 1.2.3.1), encoded by AOX1.
- H2O + NAD+ + 2-Methyl-3-Oxopropanoate <=> 2 H+ + NADH + Methylmalonate in the cytosol. (S)-Methylmalonate Semialdehyde:NAD+ Oxidoreductase Valine, Leucine And Isoleucine Degradation (EC 1.2.1.3), encoded by (ALDH2) or (ALDH1B1) or (ALDH9A1) or (ALDH3A2) or (ALDH7A1).
- Hydrogen Peroxide + H+ + Methylmalonate <=> H2O + Oxygen + 2-Methyl-3-Oxopropanoate in the cytosol. (S)-Methylmalonate Semialdehyde:Oxygen Oxidoreductase Valine, Leucine And Isoleucine Degradation (EC 1.2.3.1), encoded by AOX1.
- Cholesterol + Palmitoyl Coenzyme A (N-C16:0 Coenzyme A) => CoA + Cholest-5-En-3Beta-Yl Hexadecanoate in the endoplasmic reticulum. Sterol O-Acyltransferase (EC 2.3.1.26), encoded by (SOAT1) or (SOAT2).
- H2O + Cholest-5-En-3Beta-Yl Hexadecanoate => H+ + Cholesterol + Hexadecanoate (N-C16:0) in the endoplasmic reticulum. Sterol Esterase (EC 3.1.1.13), encoded by (CEL) or (LIPA).
- Cholesterol + Trans-Hexadec-2-Enoyl Coenzyme A => CoA + Cholest-5-En-3Beta-Yl (9Z-Hexadecenoate) in the endoplasmic reticulum. Sterol O-Acyltransferase (EC 2.3.1.26), encoded by (SOAT1) or (SOAT2).
- H2O + Cholest-5-En-3Beta-Yl (9Z-Hexadecenoate) => H+ + Cholesterol + Hexadecenoate (N-C16:1) in the endoplasmic reticulum. Sterol Esterase (EC 3.1.1.13), encoded by (CEL) or (LIPA).
- Cholesterol + Stearoyl Coenzyme A (N-C18:0 Coenzyme A) => CoA + Cholest-5-En-3Beta-Yl Octadecanoate in the endoplasmic reticulum. Sterol O-Acyltransferase (EC 2.3.1.26), encoded by (SOAT1) or (SOAT2).
- H2O + Cholest-5-En-3Beta-Yl Octadecanoate => H+ + Cholesterol + Octadecanoate (N-C18:0) in the endoplasmic reticulum. Sterol Esterase (EC 3.1.1.13), encoded by (CEL) or (LIPA).
- Cholesterol + Octadecenoyl Coenzyme A (N-C18:1 Coenzyme A) => CoA + Cholest-5-En-3B-Yl (9Z-Octadecenoate) in the endoplasmic reticulum. Sterol O-Acyltransferase (EC 2.3.1.26), encoded by (SOAT1) or (SOAT2).
- H2O + Cholest-5-En-3B-Yl (9Z-Octadecenoate) => H+ + Cholesterol + Octadecenoate (N-C18:1) in the endoplasmic reticulum. Sterol Esterase (EC 3.1.1.13), encoded by (CEL) or (LIPA).
- Cholesterol + Linoleic Coenzyme A => CoA + Cholest-5-En-3Beta-Yl (9Z,12Z-Octadecadienoate) in the endoplasmic reticulum. Sterol O-Acyltransferase (EC 2.3.1.26), encoded by (SOAT1) or (SOAT2).
- H2O + Cholest-5-En-3Beta-Yl (9Z,12Z-Octadecadienoate) => H+ + Cholesterol + Linoleate in the endoplasmic reticulum. Sterol Esterase (EC 3.1.1.13), encoded by (CEL) or (LIPA).
- Cholesterol + Gamma-Linolenoyl Coenzyme A => CoA + Cholest-5-En-3Beta-Yl (9Z,12Z,15Z-Octadecatrienoate) in the endoplasmic reticulum. Sterol O-Acyltransferase (EC 2.3.1.26), encoded by (SOAT1) or (SOAT2).
- H2O + Cholest-5-En-3Beta-Yl (9Z,12Z,15Z-Octadecatrienoate) => H+ + Cholesterol + Alpha-Linolenate in the endoplasmic reticulum. Sterol Esterase (EC 3.1.1.13), encoded by (CEL) or (LIPA).
- Cholesterol + Gamma-Linolenoyl Coenzyme A => CoA + Cholesterol-Ester-Gamma-Lin in the endoplasmic reticulum. Sterol O-Acyltransferase (EC 2.3.1.26), encoded by (SOAT1) or (SOAT2).
- H2O + Cholesterol-Ester-Gamma-Lin => H+ + Cholesterol + Gamma-Linolenate in the endoplasmic reticulum. Sterol Esterase (EC 3.1.1.13), encoded by (CEL) or (LIPA).
- Cholesterol + Arachidonoyl Coenzyme A => CoA + Cholest-5-En-3Beta-Yl (5Z,8Z,11Z,14Z-Eicosatetraenoate) in the endoplasmic reticulum. Sterol O-Acyltransferase (EC 2.3.1.26), encoded by (SOAT1) or (SOAT2).
- H2O + Cholest-5-En-3Beta-Yl (5Z,8Z,11Z,14Z-Eicosatetraenoate) => Arachidonate + H+ + Cholesterol in the endoplasmic reticulum. Sterol Esterase (EC 3.1.1.13), encoded by (CEL) or (LIPA).
- H2O + Deoxyadenosine Diphosphate + Oxidized Thioredoxin => ADP + Reduced Thioredoxin in the mitochondrion. 2-Deoxyuridine 5-Diphosphate:Oxidized-Thioredoxin 2-Oxidoreductase (EC 1.17.4.1), encoded by (RRM2B) and (RRM1) and (RRM2).
- NADP+ + Reduced Thioredoxin => H+ + NADPH + Oxidized Thioredoxin in the mitochondrion. NADPH:Oxidized-Thioredoxin Oxidoreductase (EC 1.8.1.9), encoded by (TXNRD2) or (TXNRD1). Closed in the default model.
- H2O + Deoxyguanosine-5'-Diphosphate + Oxidized Thioredoxin => GDP + Reduced Thioredoxin in the mitochondrion. 2-Deoxyuridine 5-Diphosphate:Oxidized-Thioredoxin 2-Oxidoreductase (EC 1.17.4.1), encoded by (RRM2B) and (RRM1) and (RRM2).
- 5-(S-L-Cysteinyl)-Dopaquinone <=> H2O + H+ + 1,4-Benzothiazine-O-Quinonimine in the cytosol. RE2026C, no gene assigned.
- 5-S-Cysteinyldopa + 1,4-Benzothiazine-O-Quinonimine <=> 5-(S-L-Cysteinyl)-Dopaquinone + 3,4-Dihydro-1,4-Benzothiazine-3-Carboxylate in the cytosol. RE2027C, no gene assigned.
- 3,4-Dihydro-1,4-Benzothiazine-3-Carboxylate => 2 H+ + CO2 + Benzothiazine in the cytosol. RE2028C, no gene assigned.
- H2O + Benzothiazine => 3,5-Dihydroxy-3,4-Dihydro-1,4-Benzothiazine in the cytosol. RE2029C, no gene assigned.
- 5 H+ + 5 Superoxide + 3 Cervonic Acid, C22:6 N-3 <=> 4 H2O + 3 11-Peroxy-Docosahexaenoate in the cytosol. RE2848 (EC 3.5.1.15), no gene assigned.
- H+ + 11-Peroxy-Docosahexaenoate => Superoxide + Cervonic Acid, C22:6 N-3 in the cytosol. HMR_1406 (EC 1.14.99.1), no gene assigned. Closed in the default model.
- 5 H+ + 5 Superoxide + 3 Cervonic Acid, C22:6 N-3 <=> 4 H2O + 3 7-Peroxy-Docosahexaenoate in the cytosol. RE2849 (EC 3.1.2.2), no gene assigned.
- H+ + 7-Peroxy-Docosahexaenoate => Superoxide + Cervonic Acid, C22:6 N-3 in the cytosol. HMR_1403 (EC 1.13.11.33), no gene assigned.
- 5 H+ + 5 Superoxide + 3 Cervonic Acid, C22:6 N-3 <=> 4 H2O + 3 14-Peroxy-Docosahexaenoate in the cytosol. RE2850 (EC 3.1.2.2), no gene assigned.
- H+ + 14-Peroxy-Docosahexaenoate => Superoxide + Cervonic Acid, C22:6 N-3 in the cytosol. HMR_1407 (EC 1.14.99.1), no gene assigned. Closed in the default model.
- 5 H+ + 5 Superoxide + 3 Cervonic Acid, C22:6 N-3 <=> 4 H2O + 3 17-Peroxy-Docosahexaenoate in the cytosol. RE2851 (EC 3.1.2.2), no gene assigned.
- H+ + 17-Peroxy-Docosahexaenoate => Superoxide + Cervonic Acid, C22:6 N-3 in the cytosol. HMR_1409, no gene assigned. Closed in the default model.
- 5 H+ + 5 Superoxide + 3 Cervonic Acid, C22:6 N-3 <=> 4 H2O + 3 10-Peroxy-Docosahexaenoate in the cytosol. RE2852C, no gene assigned.
- Oxygen + L-Ascorbate + 10-Peroxy-Docosahexaenoate => Monodehydroascorbate + 14-Hydroperoxy-H4-Neuroprostane in the cytosol. RE2860C, no gene assigned.
- H+ + L-Ascorbate + 14-Hydroperoxy-H4-Neuroprostane <=> H2O + Dehydroascorbide + 14-Hydroxy-E4-Neuroprostane in the cytosol. RE2872 (EC 3.2.1.46), no gene assigned.
- H+ + L-Ascorbate + 7-Hydroperoxy-H4-Neuroprostane <=> H2O + Dehydroascorbide + 7-Hydroxy-E4-Neuroprostane in the cytosol. RE2866 (EC 2.4.1.47), no gene assigned.
- H+ + L-Ascorbate + 7-Hydroperoxy-H4-Neuroprostane <=> H2O + Dehydroascorbide + 7-Hydroxy-D4-Neuroprostane in the cytosol. RE2867 (EC 2.4.1.47), no gene assigned.
- H+ + L-Ascorbate + 11-Hydroperoxy-H4-Neuroprostane <=> H2O + Dehydroascorbide + 11-Hydroxy-E4-Neuroprostane in the cytosol. RE2868, no gene assigned.
- H+ + L-Ascorbate + 11-Hydroperoxy-H4-Neuroprostane <=> H2O + Dehydroascorbide + 11-Hydroxy-D4-Neuroprostane in the cytosol. RE2869, no gene assigned.
- H+ + L-Ascorbate + 10-Hydroperoxy-H4-Neuroprostane <=> H2O + Dehydroascorbide + 10-Hydroxy-E4-Neuroprostane in the cytosol. RE2870, no gene assigned.
- H+ + L-Ascorbate + 10-Hydroperoxy-H4-Neuroprostane <=> H2O + Dehydroascorbide + 10-Hydroxy-D4-Neuroprostane in the cytosol. RE2871, no gene assigned.
- H+ + L-Ascorbate + 14-Hydroperoxy-H4-Neuroprostane <=> H2O + Dehydroascorbide + 14-Hydroxy-D4-Neuroprostane in the cytosol. RE2873 (EC 2.8.2.11), no gene assigned.
- H+ + L-Ascorbate + 13-Hydroperoxy-H4-Neuroprostane <=> H2O + Dehydroascorbide + 13-Hydroxy-E4-Neuroprostane in the cytosol. RE2874 (EC 2.8.2.11), no gene assigned.
- H+ + L-Ascorbate + 20-Hydroperoxy-H4-Neuroprostane <=> H2O + Dehydroascorbide + 20-Hydroxy-D4-Neuroprostane in the cytosol. RE2878 (EC 5.1.99.4), no gene assigned.
- H+ + L-Ascorbate + 20-Hydroperoxy-H4-Neuroprostane <=> H2O + Dehydroascorbide + 20-Hydroxy-E4-Neuroprostane in the cytosol. RE2880 (EC 1.1.1.62), no gene assigned.
- H2O + Dehydroascorbide + Peptidylamidoglycolate <=> Oxygen + H+ + L-Ascorbate + Peptidylglycine in the cytosol. Peptidylglycine Monooxygenase (EC 1.14.17.3), encoded by PAM. KEGG R03912.
- H+ + 10-Peroxy-Docosahexaenoate => Superoxide + Cervonic Acid, C22:6 N-3 in the cytosol. HMR_1405 (EC 1.14.99.1), no gene assigned. Closed in the default model.
- 5 H+ + 5 Superoxide + 3 Cervonic Acid, C22:6 N-3 <=> 4 H2O + 3 16-Peroxy-Docosahexaenoate in the cytosol. RE2853, no gene assigned.
- H+ + 16-Peroxy-Docosahexaenoate => Superoxide + Cervonic Acid, C22:6 N-3 in the cytosol. HMR_1408, no gene assigned. Closed in the default model.
- 5 H+ + 5 Superoxide + 3 Cervonic Acid, C22:6 N-3 <=> 4 H2O + 3 8-Peroxy-Docosahexaenoate in the cytosol. RE2854, no gene assigned.
- H+ + 8-Peroxy-Docosahexaenoate => Superoxide + Cervonic Acid, C22:6 N-3 in the cytosol. HMR_1404 (EC 1.14.99.1), no gene assigned.
- 7 Oxygen + 5 Cervonic Acid, C22:6 N-3 => 2 H2O + 4 11-Peroxy-Docosahexaenoate + 4-Hydroperoxy-H4-Neuroprostane in the cytosol. RE2856, no gene assigned.
- 2 H+ + 4-Hydroperoxy-H4-Neuroprostane <=> H2O + 4-Hydroxy-D4-Neuroprostane in the cytosol. RE2864 (EC 2.4.1.47), no gene assigned.
- 2 H+ + 4-Hydroperoxy-H4-Neuroprostane <=> H2O + 4-Hydroxy-E4-Neuroprostane in the cytosol. RE2865 (EC 2.4.1.47), no gene assigned.
- 7 Oxygen + 5 Cervonic Acid, C22:6 N-3 => 2 H2O + 4 11-Peroxy-Docosahexaenoate + 7-Hydroperoxy-H4-Neuroprostane in the cytosol. RE2857, no gene assigned.
- 7 Oxygen + 5 Cervonic Acid, C22:6 N-3 => 2 H2O + 4 14-Peroxy-Docosahexaenoate + 10-Hydroperoxy-H4-Neuroprostane in the cytosol. RE2858, no gene assigned.
- 7 Oxygen + 5 Cervonic Acid, C22:6 N-3 => 2 H2O + 4 7-Peroxy-Docosahexaenoate + 11-Hydroperoxy-H4-Neuroprostane in the cytosol. RE2859 (EC 4.2.1.96), no gene assigned.
- 7 Oxygen + 5 Cervonic Acid, C22:6 N-3 => 2 H2O + 4 17-Peroxy-Docosahexaenoate + 13-Hydroperoxy-H4-Neuroprostane in the cytosol. RE2861, no gene assigned.
- 2 H+ + 13-Hydroperoxy-H4-Neuroprostane <=> H2O + 13-Hydroxy-D4-Neuroprostane in the cytosol. RE2875 (EC 2.8.2.11), no gene assigned.
- 7 Oxygen + 5 Cervonic Acid, C22:6 N-3 => 2 H2O + 4 16-Peroxy-Docosahexaenoate + 20-Hydroperoxy-H4-Neuroprostane in the cytosol. RE2862, no gene assigned.
- 7 Oxygen + 5 Cervonic Acid, C22:6 N-3 => 2 H2O + 4 14-Peroxy-Docosahexaenoate + 17-Hydroperoxy-H4-Neuroprostane in the cytosol. RE2863 (EC 2.4.1.47), no gene assigned.
- 2 H+ + 17-Hydroperoxy-H4-Neuroprostane <=> H2O + 17-Hydroxy-E4-Neuroprostane in the cytosol. RE2876 (EC 2.8.2.11), no gene assigned.
- 2 H+ + 17-Hydroperoxy-H4-Neuroprostane <=> H2O + 17-Hydroxy-D4-Neuroprostane in the cytosol. RE2877, no gene assigned.
- 3 Oxygen + 2 Cervonic Acid, C22:6 N-3 => H+ + 11-Peroxy-Docosahexaenoate + 4-Hydroperoxy-H4-Neuroprostane in the cytosol. HMR_1410, no gene assigned.
- 3 Oxygen + 2 Cervonic Acid, C22:6 N-3 => H+ + 11-Peroxy-Docosahexaenoate + 7-Hydroperoxy-H4-Neuroprostane in the cytosol. HMR_1411, no gene assigned.
- 3 Oxygen + 2 Cervonic Acid, C22:6 N-3 => H+ + 14-Peroxy-Docosahexaenoate + 10-Hydroperoxy-H4-Neuroprostane in the cytosol. HMR_1412, no gene assigned.
- 3 Oxygen + 2 Cervonic Acid, C22:6 N-3 => H+ + 7-Peroxy-Docosahexaenoate + 11-Hydroperoxy-H4-Neuroprostane in the cytosol. HMR_1413, no gene assigned.
- 3 Oxygen + 2 Cervonic Acid, C22:6 N-3 => H+ + 17-Peroxy-Docosahexaenoate + 13-Hydroperoxy-H4-Neuroprostane in the cytosol. HMR_1414, no gene assigned.
- 3 Oxygen + 2 Cervonic Acid, C22:6 N-3 => H+ + 14-Peroxy-Docosahexaenoate + 17-Hydroperoxy-H4-Neuroprostane in the cytosol. HMR_1416, no gene assigned.
- 3 Oxygen + 2 Cervonic Acid, C22:6 N-3 => H+ + 16-Peroxy-Docosahexaenoate + 20-Hydroperoxy-H4-Neuroprostane in the cytosol. HMR_1417, no gene assigned.
- 4 ATP + 2 Phosphorylase-B => 4 ADP + Phosphorylase-A in the cytosol. ATP:Phosphorylase-B Phosphotransferase; (EC 2.7.11.19), encoded by (PHKA1) or (PHKA2) or (PHKB) or (PHKG1) or (PHKG2) or (CALM1). KEGG R00076.
- 4 H2O + Phosphorylase-A => 4 Orthophosphate + 2 Phosphorylase-B in the cytosol. [Phosphorylase A] Phosphohydrolase; (EC 3.1.3.17), no gene assigned. KEGG R00077.
- H+ + ATP + Myosin-Light-Chain => ADP + Myosin-Light-Chain-Phosphate in the cytosol. ATP:Myosin-Light-Chain O-Phosphotransferase (EC 2.7.11.18), encoded by (OBSL1) or (MYLK4) or (MYLK) or (MYLK2) or (MYLK3). KEGG R03150.
- H2O + Myosin-Light-Chain-Phosphate => Orthophosphate + Myosin-Light-Chain in the cytosol. [Myosin-Light-Chain]-Phosphate Phosphohydrolase (EC 3.1.3.53), no gene assigned. KEGG R03151.
- H2O + [Pyruvate Dehydrogenase (Acetyl-Transferring)] Phosphate => Orthophosphate + [Pyruvate Dehydrogenase (Acetyl-Transferring)] in the cytosol. [Pyruvate Dehydrogenase (Lipoamide)]-Phosphate Phosphohydrolase (EC 3.1.3.43), encoded by (PDP1) or (PDP2). KEGG R03450.
- ATP + [Pyruvate Dehydrogenase (Acetyl-Transferring)] => H+ + ADP + [Pyruvate Dehydrogenase (Acetyl-Transferring)] Phosphate in the cytosol. ATP:[Pyruvate Dehydrogenase (Lipoamide)] Phosphotransferase (EC 2.7.11.2), encoded by (PDK1) or (PDK2) or (PDK3) or (PDK4). KEGG R03449.
Boundary reactions, extracellular space, both ways: 1-Phosphatidyl-1D-Myo-Inositol; (12S)-12-hydroxyheptadeca-5,8,10-trienoic acid (12S-HHT); 5-S-Glutathionyl-L-Dopa; 5-S-Cysteinylglycine Dopa; 5-S-Cysteinyldopa; Galactosyl Glucosyl Ceramide; Gibberellin A1; Gm1Alpha; Gm2Alpha; Ganglioside Gm1; N-Acetyl-Beta-D-Galactosaminyl-(1->4)-[Alpha-N-Acetylneuraminosyl-(2->3)]-Beta-D-Galactosyl-Beta-D-Glucosyl-(1<->1)-Ceramide Anion; Gm1B; Gd1B; Gt1B; Nicotinamide Adenine Dinucleotide - Reduced.